One subsystem of Lactobacillus crispatus SJ-3C-US (Tjmoutinho/Lactobacillus), a genome-scale metabolic model of Lactobacillus crispatus: 8 reactions and 8 genes.
The model file names no subsystems; reactions are grouped by the subsystem or pathway that their identifiers have in BiGG, VMH, KEGG or MetaCyc, so a group may be only a fragment of its pathway.

reaction | equation | compartment | EC | gene rule | PMID
sn-Glycero-3-phosphocholine glycerophosphohydrolase | H2O + Glycerophosphocholine -> H+ + Glycerol-3-phosphate + Choline | cytosol | 3.1.4.2, 3.1.4.46 | 575598_._3_._peg_._1479 or 575598_._3_._peg_._1678 or 575598_._3_._peg_._722 | -
sn-Glycerol-3-phosphate:NADP+ 2-oxidoreductase | NADP + Glycerol-3-phosphate <-> NADPH + H+ + Glycerone-phosphate | cytosol | 1.1.1.94 | 575598_._3_._peg_._500 or 575598_._3_._peg_._500 | -
sn-Glycerol-3-phosphate:NAD+ 2-oxidoreductase | NAD + Glycerol-3-phosphate <-> NADH + H+ + Glycerone-phosphate | cytosol | 1.1.1.8, 1.1.1.94 | 575598_._3_._peg_._500 or 575598_._3_._peg_._500 | -
sn-Glycero-3-phosphoethanolamine glycerophosphohydrolase | H2O + Glycerophosphoethanolamine <-> H+ + Glycerol-3-phosphate + Aminoethanol | cytosol | 3.1.4.2, 3.1.4.46 | 575598_._3_._peg_._1479 or 575598_._3_._peg_._1678 or 575598_._3_._peg_._722 | -
CTP:sn-glycerol-3-phosphate cytidylyltransferase | CTP + Glycerol-3-phosphate <-> PPi + CDPglycerol | cytosol | 2.7.7.39 | 575598_._3_._peg_._1664 | -
ethanolamine ammonia-lyase (acetaldehyde-forming) | Aminoethanol <-> NH3 + Acetaldehyde | cytosol | 4.3.1.7 | 575598_._3_._peg_._1920 | -
ATP:choline phosphotransferase | ATP + Choline <-> ADP + H+ + Phosphocholine | cytosol | 2.7.1.32 | 575598_._3_._peg_._1027 | -
CTP:ethanolamine-phosphate cytidylyltransferase | CTP + Phosphoethanolamine <-> PPi + CDPethanolamine | cytosol | 2.7.7.14 | 575598_._3_._peg_._316 | -

Genes: 575598_._3_._peg_._1920, 575598_._3_._peg_._500, 575598_._3_._peg_._1479, 575598_._3_._peg_._1678, 575598_._3_._peg_._722, 575598_._3_._peg_._316, 575598_._3_._peg_._1027, 575598_._3_._peg_._1664

Subsystem: Glycerophospholipid metabolism